AGORA 1.03 Granulicatella elegans ATCC 700633: Folate metabolism
Organism: Granulicatella elegans ATCC 700633
14 reactions and 9 genes.

reaction | equation | compartment | EC | gene rule | PMID
DHFS: dihydrofolate synthase | ATP + Dihydropteroate + L-glutamate(1-) => ADP + 7,8-Dihydrofolate + H+ + phosphate | cytosol | 6.3.2.12, 6.3.2.17 | 626369.3.peg.1251 | -
DHFOR2: dihydrofolate reductase | 7,8-Dihydrofolate + NADP+ <=> Folate + NADPH | cytosol | - | g.2649.peg.832 | -
DHFR: Dihydrofolate Reductase | 7,8-Dihydrofolate + H+ + NADPH <=> NADP+ + 5,6,7,8-Tetrahydrofolate | cytosol | 1.5.1.3 | 626369.3.peg.317 | -
FPGS: Folylpolyglutamate Synthetase | ATP + 4 L-glutamate(1-) + 5,6,7,8-Tetrahydrofolate => pentaglutamyl folate (THF) + ADP + 3 H2O + H+ + phosphate | cytosol | - | 626369.3.peg.1251 | -
FPGS_tm: TetrahydrofolateL-glutamate gamma-ligase (ADP-forming) | ATP + L-glutamate(1-) + 5,6,7,8-Tetrahydrofolate => ADP + H+ + phosphate + Tetrahydrofolyl-[Glu](2) | cytosol | 6.3.2.17 | g.2649.peg.513 and g.2649.peg.513 | -
FTHFL: Formate-Tetrahydrofolate Ligase | ATP + Formate + 5,6,7,8-Tetrahydrofolate => 10-Formyltetrahydrofolate + ADP + phosphate | cytosol | - | g.2649.peg.487 | -
FPGS7: Folylpolyglutamate Synthetase (10Fthf) | 10-Formyltetrahydrofolate + ATP + 4 L-glutamate(1-) => 10-formyltetrahydrofolate-[Glu](5) + ADP + 3 H2O + H+ + phosphate | cytosol | - | g.2649.peg.513 and g.2649.peg.513 | -
MTHFC: Methenyltetrahydrofolate Cyclohydrolase | H2O + 5,10-Methenyltetrahydrofolate <=> 10-Formyltetrahydrofolate + H+ | cytosol | 1.5.1.15, 3.5.4.9 | g.2649.peg.487 or (g.2649.peg.1240 and g.2649.peg.1240) | -
GLUFORT: Glutamate formiminotransferase (EC 2.1.2.5) @ Glutamate formyltransferase | 5-Formiminotetrahydrofolate + L-glutamate(1-) <=> N-Formimidoyl-L-glutamate + H+ + 5,6,7,8-Tetrahydrofolate | cytosol | - | g.2649.peg.811 | -
FTHFCL: 5-Formethyltetrahydrofolate Cyclo-Ligase | 5-formyltetrahydrofolate(2-) + ATP => ADP + 5,10-Methenyltetrahydrofolate + phosphate | cytosol | 6.3.3.2 | g.2649.peg.659 | -
MTHFD: Methylenetetrahydrofolate Dehydrogenase (NADP) | 5,10-Methylenetetrahydrofolate + NADP+ <=> 5,10-Methenyltetrahydrofolate + NADPH | cytosol | 1.5.1.5 | g.2649.peg.1240 and g.2649.peg.1240 | -
MTHFD2: Methylenetetrahydrofolate Dehydrogenase (NAD) | 5,10-Methylenetetrahydrofolate + NAD+ <=> 5,10-Methenyltetrahydrofolate + NADH | cytosol | 1.5.1.15 | - | -
METFR: methylenetetrahydrofolate reductase NADPH2 | 5-Methyltetrahydrofolate + NADP+ <=> 2 H+ + 5,10-Methylenetetrahydrofolate + NADPH | cytosol | - | g.2649.peg.723 | -
r0792: 5-Methyltetrahydrofolate:NAD+ Oxidoreductase / Ec:1.5.1.20 | 5-Methyltetrahydrofolate + NAD+ <=> 2 H+ + 5,10-Methylenetetrahydrofolate + NADH | cytosol | - | g.2649.peg.723 | -